A KEGG organism pathway
Organism: Wolbachia endosymbiont of Anopheles demeilloni (Prokaryotes > Bacteria > Alphaproteobacteria > Wolbachia)
Derived from the reference map by orthology, which does not show that the pathway is active here.

[Reaction sequence 1]
(1) UDP => dUDP. dUDP + Thioredoxin disulfide + H2O <=> Thioredoxin + UDP (R02018, EC 1.17.4.1). Catalysed by ribonucleoside-diphosphate reductase alpha chain: JSQ73_005695; ribonucleoside-diphosphate reductase beta chain: JSQ73_000880.
(2) dUDP <=> dUTP. ATP + dUDP <=> ADP + dUTP (R02331, EC 2.7.4.6). Catalysed by nucleoside-diphosphate kinase: ndk (JSQ73_003885).
(3) dUTP => dUMP. dUTP + H2O <=> dUMP + Diphosphate (R02100, EC 3.6.1.23). Catalysed by dUTP diphosphatase: dut (JSQ73_000060).
(4) dUMP => dTMP. 5,10-Methylenetetrahydrofolate + dUMP + NADPH + H+ <=> Tetrahydrofolate + dTMP + NADP+ (R06613, EC 2.1.1.148). Catalysed by thymidylate synthase (FAD): thyX (JSQ73_003945).
(5) dTMP => dTDP. ATP + dTMP <=> ADP + dTDP (R02094, EC 2.7.4.9). Catalysed by dTMP kinase: tmk (JSQ73_004545).
(6) dTDP <=> dTTP. ATP + dTDP <=> ADP + dTTP (R02093, EC 2.7.4.6). Catalysed by nucleoside-diphosphate kinase: ndk.

[Reaction sequence 2]
(1) UMP <=> UDP. ATP + UMP <=> ADP + UDP (R00158, EC 2.7.4.22). Catalysed by uridylate kinase: pyrH (JSQ73_005990).
(2) UDP <=> UTP. ATP + UDP <=> ADP + UTP (R00156, EC 2.7.4.6). Catalysed by nucleoside-diphosphate kinase: ndk.
(3) UTP => CTP. ATP + UTP + Ammonia <=> ADP + Orthophosphate + CTP (R00571, EC 6.3.4.2). Catalysed by CTP synthase: JSQ73_005930. Alternatively: ATP + UTP + L-Glutamine + H2O <=> ADP + Orthophosphate + CTP + L-Glutamate (R00573, EC 6.3.4.2). Catalysed by CTP synthase: JSQ73_005930.
(4) CTP <=> CDP. ATP + CDP <=> ADP + CTP (R00570, EC 2.7.4.6). Catalysed by nucleoside-diphosphate kinase: ndk.

[Reaction sequence 3]
(1) ADP => dADP. dADP + Thioredoxin disulfide + H2O <=> Thioredoxin + ADP (R02017, EC 1.17.4.1). Catalysed by ribonucleoside-diphosphate reductase alpha chain: JSQ73_005695; ribonucleoside-diphosphate reductase beta chain: JSQ73_000880.
(2) dADP => dATP. ATP + dADP <=> ADP + dATP (R01137, EC 2.7.4.6). Catalysed by nucleoside-diphosphate kinase: ndk.
(3) New starting compound: GDP => dGDP. dGDP + Thioredoxin disulfide + H2O <=> GDP + Thioredoxin (R02019, EC 1.17.4.1). Catalysed by ribonucleoside-diphosphate reductase alpha chain: JSQ73_005695; ribonucleoside-diphosphate reductase beta chain: JSQ73_000880.
(4) dGDP => dGTP. ATP + dGDP <=> ADP + dGTP (R01857, EC 2.7.4.6). Catalysed by nucleoside-diphosphate kinase: ndk.
(5) New starting compound: CDP => dCDP. dCDP + Thioredoxin disulfide + H2O <=> Thioredoxin + CDP (R02024, EC 1.17.4.1). Catalysed by ribonucleoside-diphosphate reductase alpha chain: JSQ73_005695; ribonucleoside-diphosphate reductase beta chain: JSQ73_000880.
(6) dCDP <=> dCTP. ATP + dCDP <=> ADP + dCTP (R02326, EC 2.7.4.6). Catalysed by nucleoside-diphosphate kinase: ndk.
(7) New starting compound: UDP => dUDP. Reaction R02018 (JSQ73_005695, JSQ73_000880), as in step 1 of reaction sequence 1.
(8) dUDP <=> dUTP. Reaction R02331 (ndk), as in step 2 of reaction sequence 1.

[Reaction sequence 4]
(1) L-Glutamine => Carbamoyl phosphate. 2 ATP + L-Glutamine + HCO3- + H2O <=> 2 ADP + Orthophosphate + L-Glutamate + Carbamoyl phosphate (R00575, EC 6.3.5.5). Catalysed by carbamoyl-phosphate synthase large subunit: carB (JSQ73_004505); carbamoyl-phosphate synthase small subunit: carA (JSQ73_005770).
(2) Carbamoyl phosphate => N-Carbamoyl-L-aspartate. Carbamoyl phosphate + L-Aspartate <=> Orthophosphate + N-Carbamoyl-L-aspartate (R01397, EC 2.1.3.2). Catalysed by aspartate carbamoyltransferase catalytic subunit: JSQ73_002345.
(3) N-Carbamoyl-L-aspartate <=> (S)-Dihydroorotate. (S)-Dihydroorotate + H2O <=> N-Carbamoyl-L-aspartate (R01993, EC 3.5.2.3). Catalysed by dihydroorotase: JSQ73_001230.
(4) (S)-Dihydroorotate <=> Orotate. (S)-Dihydroorotate + Quinone <=> Orotate + Hydroquinone (R01868, EC 1.3.5.2). Catalysed by dihydroorotate dehydrogenase: JSQ73_005300.
(5) Orotate + 5-Phospho-alpha-D-ribose 1-diphosphate <=> Orotidine 5'-phosphate. Orotidine 5'-phosphate + Diphosphate <=> Orotate + 5-Phospho-alpha-D-ribose 1-diphosphate (R01870, EC 2.4.2.10). Catalysed by orotate phosphoribosyltransferase: pyrE (JSQ73_001990).
(6) Orotidine 5'-phosphate => UMP. Orotidine 5'-phosphate <=> UMP + CO2 (R00965, EC 4.1.1.23). Catalysed by orotidine-5'-phosphate decarboxylase: pyrF (JSQ73_000145).

[Further reactions]
  UMP => Uridine. UMP + H2O <=> Uridine + Orthophosphate (R00963, EC 3.1.3.5). Catalysed by 5'/3'-nucleotidase: surE (JSQ73_003765).
  dUMP => dUDP. ATP + dUMP <=> ADP + dUDP (R02098, EC 2.7.4.9). Catalysed by dTMP kinase: tmk.
  dUMP => Deoxyuridine. dUMP + H2O <=> Deoxyuridine + Orthophosphate (R02102, EC 3.1.3.5). Catalysed by 5'/3'-nucleotidase: surE.
  dTMP => Thymidine. dTMP + H2O <=> Thymidine + Orthophosphate (R01569, EC 3.1.3.5). Catalysed by 5'/3'-nucleotidase: surE.
  dTTP => dTMP. dTTP + H2O <=> dTMP + Diphosphate (R11323, EC 3.6.1.-). Catalysed by nucleoside triphosphate pyrophosphatase: JSQ73_000825.
  UTP => UMP. UTP + H2O <=> UMP + Diphosphate (R00662, EC 3.6.1.-). Catalysed by nucleoside triphosphate pyrophosphatase: JSQ73_000825.
  CTP => CMP. CTP + H2O <=> CMP + Diphosphate (R00515, EC 3.6.1.-). Catalysed by nucleoside triphosphate pyrophosphatase: JSQ73_000825.
  CMP => Cytidine. CMP + H2O <=> Cytidine + Orthophosphate (R00511, EC 3.1.3.5). Catalysed by 5'/3'-nucleotidase: surE.
  dCMP => Deoxycytidine. dCMP + H2O <=> Deoxycytidine + Orthophosphate (R01664, EC 3.1.3.5). Catalysed by 5'/3'-nucleotidase: surE.
  2'-Deoxy-5-hydroxymethylcytidine-5'-diphosphate => 2'-Deoxy-5-hydroxymethylcytidine-5'-triphosphate. 2'-Deoxy-5-hydroxymethylcytidine-5'-diphosphate + ATP <=> 2'-Deoxy-5-hydroxymethylcytidine-5'-triphosphate + ADP (R00139, EC 2.7.4.6). Catalysed by nucleoside-diphosphate kinase: ndk.
  dCTP => dUTP. dCTP + H2O <=> dUTP + Ammonia (R02325, EC 3.5.4.13). Catalysed by dCTP deaminase: dcd (JSQ73_006020).
  3'-UMP => Uridine. 3'-UMP + H2O <=> Uridine + Orthophosphate (R01877, EC 3.1.3.6). Catalysed by 5'/3'-nucleotidase: surE.
  3'-CMP => Cytidine. 3'-CMP + H2O <=> Cytidine + Orthophosphate (R02370, EC 3.1.3.6). Catalysed by 5'/3'-nucleotidase: surE.

The pathway described above: Pyrimidine metabolism - Wolbachia endosymbiont of Anopheles demeilloni
KEGG pathway wep00240
Class: Metabolism > Nucleotide metabolism

[Modules complete in this genome]
  Pyrimidine ribonucleotide biosynthesis, UMP => UDP/UTP,CDP/CTP (M00052)
  Deoxyribonucleotide biosynthesis, ADP/GDP/CDP/UDP => dATP/dGTP/dCTP/dUTP (M00053)
  Pyrimidine deoxyribonucleotide biosynthesis, UDP => dTTP (M00938)
